Degradation of aromatic compounds - Arsenophonus nasoniae
KEGG pathway ans01220
Organism: Arsenophonus nasoniae (Prokaryotes > Bacteria > Enterobacteria > Arsenophonus)
Genes are placed on KEGG's reference pathway by orthology. The organism may not use every step.
Class: Pathway map

## Reactions
- Acetaldehyde => Acetyl-CoA. Acetaldehyde + CoA + NAD+ <=> Acetyl-CoA + NADH + H+ (R00228, EC 1.2.1.10). Catalysed by acetaldehyde dehydrogenase / alcohol dehydrogenase: adhE (ArsFIN_19930).
- Phenol => 4-Hydroxybenzoate. 4-Hydroxybenzoate <=> Phenol + CO2 (R01238, EC 4.1.1.61). Catalysed by flavin prenyltransferase: ubiX (ArsFIN_26670).
- 1-Hydroxymethylnaphthalene => 1-Naphthaldehyde. 1-Hydroxymethylnaphthalene + NAD+ <=> 1-Naphthaldehyde + NADH + H+ (R06917, EC 1.1.1.1). Catalysed by acetaldehyde dehydrogenase / alcohol dehydrogenase: adhE; alcohol dehydrogenase: adhB (ArsFIN_12510).
- (2-Naphthyl)methanol => 2-Naphthaldehyde. (2-Naphthyl)methanol + NAD+ <=> 2-Naphthaldehyde + NADH + H+ (R06927, EC 1.1.1.1). Catalysed by acetaldehyde dehydrogenase / alcohol dehydrogenase: adhE; alcohol dehydrogenase: adhB.
